One subsystem of EcuniculiEC3 (maureencarey/paradigm), a genome-scale metabolic model of an organism or community that the file does not name: 7 reactions and 5 genes.
The model file names no subsystems; reactions are grouped by the subsystem or pathway that their identifiers have in BiGG, VMH, KEGG or MetaCyc, so a group may be only a fragment of its pathway.

- ATP + IDP -> ADP + ITP in the cytoplasm. Nucleoside diphosphate kinase  ATPIDP (EC 2.7.4.6), encoded by AEWR_061520-t26_1-p1. Rhea 30348, 30349; KEGG R00722; MetaNetX MNXR101941.
- GTP -> 3',5'-Cyclic GMP + H+ + Diphosphate in the cytoplasm. Guanylate cyclase (EC 4.6.1.1, 4.6.1.2), encoded by AEWR_090480 or AEWR_111150. Rhea 13668, 13667; KEGG R00434; MetaNetX MNXR100463.
- 3',5'-Cyclic GMP + H2O -> GMP in the cytoplasm. Guanosine 3',5'-cyclic phosphate 5'-nucleotidohydrolase (EC 3.1.4.17, 3.1.4.35), encoded by AEWR_030020. Rhea 16960, 16958; KEGG R01234; MetaNetX MNXR100078.
- DGDP + H+ + Phosphoenolpyruvate -> DGTP + Pyruvate in the cytoplasm. DGTP:pyruvate 2-O-phosphotransferase, cytosol (EC 2.7.1.40), encoded by AEWR_090650. Rhea 30791, 30792; KEGG R01858; MetaNetX MNXR95613.
- ATP + GDP + H+ -> ADP + GTP in the cytoplasm. ATP:GDP phosphotransferase, mitochondria (EC 2.7.4.6), encoded by AEWR_061520-t26_1-p1. Rhea 27688, 27687; KEGG R00330; MetaNetX MNXR96119.
- ATP + DGDP + H+ -> ADP + DGTP in the cytoplasm. ATP:dGDP phosphotransferase, mitochondria (EC 2.7.4.6), encoded by AEWR_061520-t26_1-p1. Rhea 27691, 27692; KEGG R01857; MetaNetX MNXR96118.
- Allantoin + H2O + H+ -> Allantoate in the cytoplasm. (S)(+)-allantoin amidohydrolase (EC 3.5.2.5), no gene assigned. Rhea 30822, 30820; MetaNetX MNXR95769.

Subsystem: Purine metabolism